One subsystem of 674529.279 (emmamglass/ProbioticsAndWomensHealth), a genome-scale metabolic model of Bacteroides faecis: 43 reactions and 19 genes.
The model file names no subsystems; reactions are grouped by the subsystem or pathway that their identifiers have in BiGG, VMH, KEGG or MetaCyc, so a group may be only a fragment of its pathway.
The model names genes by KEGG entries, such as bth:BT_4188. These are probably homologs, not this organism's own genes.

reaction | equation | compartment | EC | gene rule | PMID
C-acyltransferase(decarboxylating, oxoacyl- and enoyl-reducing) | Myristoyl-ACP + NAD <-> (2E)-Tetradecenoyl-[acp] + NADH + 2 H+ | cytosol | 1.3.1.9, 2.3.1.86 | bth:BT_4188 or btho:Btheta7330_01513 | -
C-acyltransferase(decarboxylating, oxoacyl- and enoyl-reducing and | NADP + Myristoyl-ACP <-> NADPH + 2 H+ + (2E)-Tetradecenoyl-[acp] | cytosol | 1.3.1.10, 2.3.1.85 | bth:BT_4188 | -
Fatty-Acid Synthase | HMA <-> H2O + (2E)-Tetradecenoyl-[acp] | cytosol | 2.3.1.85, 2.3.1.86, 4.2.1.59 | bth:BT_4206 | -
ACCOACr | ATP + Acetyl-CoA + H2CO3 -> Malonyl-CoA + ADP + Phosphate + H+ | cytosol | 6.4.1.2 | boa:Bovatus_01938 or bcac:CGC64_15550 | -
FabD | H+ + Malonyl-CoA + ACP <-> Malonyl-acyl-carrierprotein- + CoA | cytosol | 2.3.1.39, 2.3.1.85, 2.3.1.86 | bth:BT_0789 | -
3-oxo-hexanoyl-[acyl-carrier protein] synthase | Butyryl-ACP + Malonyl-acyl-carrierprotein- <-> CO2 + 3-Oxohexanoyl-[acp] + ACP | cytosol | 2.3.1.179, 2.3.1.180, 2.3.1.41 | bth:BT_3358 | -
3-Hydroxyhexanoyl-[Acyl-Carrier Protein] Reductase | D-3-Hydroxyhexanoyl-[acp] + NADP <-> 3-Oxohexanoyl-[acp] + NADPH | cytosol | 1.1.1.100, 2.3.1.85, 2.3.1.86 | pll:I858_003695 or bxy:BXY_48340 or psor:RSJ16_11245 or hhy:Halhy_1942 | -
Fatty-Acyl-Acp Hydrolase (N-C8:0) | H2O + Octanoyl-ACP <-> octanoate + H+ + ACP | cytosol | 3.1.2.-, 3.1.2.14 | btho:Btheta7330_00968 | -
Fatty-Acyl-Acp Hydrolase (N-C10:0) | H2O + Decanoyl-ACP <-> Decanoate + H+ + ACP | cytosol | 3.1.2.-, 3.1.2.14 | btho:Btheta7330_00968 | -
3.1.2.21-RXN | H2O + Dodecanoyl-ACP <-> ddca + H+ + ACP | cytosol | 3.1.2.14, 3.1.2.21 | btho:Btheta7330_00968 | -
3-oxoacyl-[acyl-carrier-protein] synthase | Myristoyl-ACP + Malonyl-acyl-carrierprotein- <-> CO2 + 3-oxohexadecanoyl-acp + ACP | cytosol | 2.3.1.179, 2.3.1.180, 2.3.1.41 | bth:BT_3358 | -
(3R)-3-Hydroxypalmitoyl-[acyl-carrier-protein]:NADP+ oxidoreductase | R-3-hydroxypalmitoyl-acyl-carrierprotein- + NADP + 2 H+ <-> 3-oxohexadecanoyl-acp + NADPH | cytosol | 1.1.1.100, 2.3.1.85, 2.3.1.86 | pll:I858_003695 or bxy:BXY_48340 or psor:RSJ16_11245 or hhy:Halhy_1942 | -
3-oxo-decanoyl-[acyl-carrier protein] synthase | Octanoyl-ACP + Malonyl-acyl-carrierprotein- <-> CO2 + 3-oxodecanoyl-acp + ACP | cytosol | 2.3.1.179, 2.3.1.180, 2.3.1.41 | bth:BT_3358 | -
(3R)-3-Hydroxydecanoyl-[acyl-carrier-protein]:NADP+ oxidoreductase | (R)-3-Hydroxydecanoyl-[acyl-carrier protein] + NADP <-> 3-oxodecanoyl-acp + NADPH + H+ | cytosol | 1.1.1.100, 2.3.1.85, 2.3.1.86 | pll:I858_003695 or bxy:BXY_48340 or psor:RSJ16_11245 or hhy:Halhy_1942 | -
Beta-Ketoacyl-Acp Synthetase | Dodecanoyl-ACP + Malonyl-acyl-carrierprotein- <-> CO2 + 3-oxotetradecanoyl-acp + ACP | cytosol | 2.3.1.179, 2.3.1.180, 2.3.1.41 | bth:BT_3358 | -
3-Oxo-Meristoyl-[Acyl-Carrier Protein] Reductase | HMA + NADP <-> 3-oxotetradecanoyl-acp + NADPH | cytosol | 1.1.1.100, 2.3.1.85, 2.3.1.86 | pll:I858_003695 or bxy:BXY_48340 or psor:RSJ16_11245 or hhy:Halhy_1942 | -
3-oxo-octanoyl-[acyl-carrier protein] synthase | H+ + Hexanoyl-ACP + Malonyl-acyl-carrierprotein- <-> CO2 + 3-oxooctanoyl-acp + ACP | cytosol | 2.3.1.179, 2.3.1.180, 2.3.1.41 | bth:BT_3358 | -
(3R)-3-Hydroxyoctanoyl-[acyl-carrier-protein]:NADP+ oxidoreductase | (R)-3-Hydroxyoctanoyl-[acyl-carrier protein] + NADP <-> 3-oxooctanoyl-acp + NADPH + H+ | cytosol | 1.1.1.100, 2.3.1.85, 2.3.1.86 | pll:I858_003695 or bxy:BXY_48340 or psor:RSJ16_11245 or hhy:Halhy_1942 | -
Acetoacetyl-[Acyl-Carrier Protein] Synthase | Acetyl-ACP + Malonyl-acyl-carrierprotein- <-> CO2 + Acetoacetyl-ACP + ACP | cytosol | 2.3.1.179, 2.3.1.180, 2.3.1.41 | bth:BT_3358 | -
(3R)-3-Hydroxybutanoyl-[acyl-carrier protein]:NADP+ oxidoreductase | (R)-3-Hydroxybutanoyl-[acyl-carrier protein] + NADP <-> Acetoacetyl-ACP + NADPH | cytosol | 1.1.1.100, 2.3.1.85, 2.3.1.86 | pll:I858_003695 or bxy:BXY_48340 or psor:RSJ16_11245 or hhy:Halhy_1942 | -
3-oxo-dodecanoyl-[acyl-carrier protein] synthase | Decanoyl-ACP + Malonyl-acyl-carrierprotein- <-> CO2 + 3-oxododecanoyl-acp + ACP | cytosol | 2.3.1.179, 2.3.1.180, 2.3.1.41 | bth:BT_3358 | -
3-Oxo-Dodecanoyl-[Acyl-Carrier Protein] Reductase | D-3-Hydroxydodecanoyl-[acp] + NADP <-> 3-oxododecanoyl-acp + NADPH | cytosol | 1.1.1.100, 2.3.1.85, 2.3.1.86 | pll:I858_003695 or bxy:BXY_48340 or psor:RSJ16_11245 or hhy:Halhy_1942 | -
3-Oxoacyl-[Acyl-Carrier-Protein] Synthase Homolog | H+ + hexadecanoyl-acp + Malonyl-acyl-carrierprotein- <-> 3-Oxostearoyl-[acp] + CO2 + ACP | cytosol | 2.3.1.-, 2.3.1.179, 2.3.1.41 | bth:BT_3358 | -
Oleoyl-[acyl-carrier-protein] hydrolase | H2O + hexadecanoyl-acp <-> Palmitate + ACP | cytosol | 2.3.1.85, 3.1.2.14 | - | -
Acyl-Coenzyme A Ligase | Palmitate + ATP + CoA -> PPi + AMP + H+ + Palmitoyl-CoA | cytosol | 6.2.1.3 | bth:BT_3550 or cdy:F3K33_18190 or bli:BL01325 or bgm:CAL15_20670 or bth:BT_2154 or btho:Btheta7330_02274 or bth:BT_1226 | -
Fatty-Acid Synthase | (R)-3-Hydroxyoctanoyl-[acyl-carrier protein] <-> H2O + (2E)-Octenoyl-[acp] | cytosol | 2.3.1.85, 2.3.1.86, 4.2.1.58 | bth:BT_4206 | -
Enoyl-[Acyl-Carrier-Protein] Reductase (Nadph) (N-C8:0) | (2E)-Octenoyl-[acp] + NADPH + H+ <-> NADP + Octanoyl-ACP | cytosol | 1.3.1.10, 1.3.1.39, 2.3.1.85 | bth:BT_4188 | -
Trans Oct-2-Enoyl-[Acp] Reductase | NAD + Octanoyl-ACP <-> NADH + H+ + (2E)-Octenoyl-[acp] | cytosol | 1.3.1.9, 2.3.1.86 | bth:BT_4188 or btho:Btheta7330_01513 | -
Fatty-Acid Synthase | D-3-Hydroxyhexanoyl-[acp] <-> H2O + (2E)-Hexenoyl-[acp] | cytosol | 2.3.1.85, 2.3.1.86, 4.2.1.58 | bth:BT_4206 | -
Enoyl-[Acyl-Carrier-Protein] Reductase (Nadph) (N-C6:0) | (2E)-Hexenoyl-[acp] + NADPH + H+ <-> Hexanoyl-ACP + NADP | cytosol | 1.3.1.10, 1.3.1.39, 2.3.1.85 | bth:BT_4188 | -
Trans Hex-2-Enoyl-[Acp]-Reductase | NAD + Hexanoyl-ACP <-> NADH + H+ + (2E)-Hexenoyl-[acp] | cytosol | 1.3.1.9, 2.3.1.86 | bth:BT_4188 or btho:Btheta7330_01513 | -
Fatty-Acid Synthase | (R)-3-Hydroxydecanoyl-[acyl-carrier protein] <-> H2O + H+ + (2E)-Decenoyl-[acp] | cytosol | 2.3.1.85, 2.3.1.86, 4.2.1.58 | bth:BT_4206 | -
2enoyl-acp reductase (c10:0) | Decanoyl-ACP + NAD <-> (2E)-Decenoyl-[acp] + NADH + 2 H+ | cytosol | 1.3.1.9, 2.3.1.86 | bth:BT_4188 or btho:Btheta7330_01513 | -
Enoyl-[Acyl-Carrier-Protein] Reductase (Nadph) (N-C10:0) | NADPH + 2 H+ + (2E)-Decenoyl-[acp] <-> NADP + Decanoyl-ACP | cytosol | 1.3.1.10, 2.3.1.85 | bth:BT_4188 | -
Crotonoyl-[Acyl-Carrier-Protein] Hydratase | (R)-3-Hydroxybutanoyl-[acyl-carrier protein] <-> H2O + But-2-enoyl-[acyl-carrier protein] | cytosol | 4.2.1.58 | bth:BT_4206 | -
2enoyl-acp reductase (c4:0) | Butyryl-ACP + NAD <-> But-2-enoyl-[acyl-carrier protein] + NADH + 2 H+ | cytosol | 1.3.1.9, 2.3.1.86 | bth:BT_4188 or btho:Btheta7330_01513 | -
Enoyl-[Acyl-Carrier-Protein] Reductase (Nadph) (N-C4:0) | NADPH + 2 H+ + But-2-enoyl-[acyl-carrier protein] <-> NADP + Butyryl-ACP | cytosol | 1.3.1.10 | bth:BT_4188 | -
Fatty-Acid Synthase | D-3-Hydroxydodecanoyl-[acp] <-> H2O + (2E)-Dodecenoyl-[acp] | cytosol | 2.3.1.85, 2.3.1.86, 4.2.1.58 | bth:BT_4206 | -
Trans Dodec-2-Enoyl-[Acp] Reductase | NAD + Dodecanoyl-ACP <-> (2E)-Dodecenoyl-[acp] + NADH + 2 H+ | cytosol | 1.3.1.9, 2.3.1.86 | bth:BT_4188 or btho:Btheta7330_01513 | -
Enoyl-[Acyl-Carrier-Protein] Reductase (Nadph) (N-C12:0) | NADPH + 2 H+ + (2E)-Dodecenoyl-[acp] <-> NADP + Dodecanoyl-ACP | cytosol | 1.3.1.10, 1.3.1.39, 2.3.1.85 | bth:BT_4188 | -
Fatty-Acid Synthase | 2 H+ + R-3-hydroxypalmitoyl-acyl-carrierprotein- <-> H2O + (2E)-Hexadecenoyl-[acp] | cytosol | 2.3.1.85, 2.3.1.86, 4.2.1.61 | bth:BT_4206 | -
Hexadecanoyl-[Acyl-Carrier Protein:Malonyl-Coa | (2E)-Hexadecenoyl-[acp] + NADPH + H+ <-> hexadecanoyl-acp + NADP | cytosol | 1.3.1.10, 2.3.1.85 | bth:BT_4188 | -
2enoyl-acp reductase (c16:0) | NAD + hexadecanoyl-acp <-> NADH + H+ + (2E)-Hexadecenoyl-[acp] | cytosol | 1.3.1.9, 2.3.1.86 | bth:BT_4188 or btho:Btheta7330_01513 | -

Genes: bth:BT_4188, btho:Btheta7330_01513, boa:Bovatus_01938, bcac:CGC64_15550, bth:BT_3550, cdy:F3K33_18190, bli:BL01325, bgm:CAL15_20670, bth:BT_2154, btho:Btheta7330_02274, bth:BT_1226, bth:BT_0789, pll:I858_003695, bxy:BXY_48340, psor:RSJ16_11245, hhy:Halhy_1942, btho:Btheta7330_00968, bth:BT_4206, bth:BT_3358

Subsystem: Fatty acid biosynthesis